Cardiolipin Biosynthesis CL(18:4(6Z,9Z,12Z,15Z)/20:5(5Z,8Z,11Z,14Z,17Z)/20:3(11Z,14Z,17Z)/20:4(5Z,8Z,11Z,14Z)) (SMP0220365, PW222058)

Organism: Homo sapiens
Category: Metabolite Pathway / Metabolic

Description:
Cardiolipin (CL) is an important component of the inner mitochondrial membrane where it constitutes about 20% of the total lipid composition. It is essential for the optimal function of numerous enzymes that are involved in mitochondrial energy metabolism (Wikipedia). Cardiolipin biosynthesis occurs mainly in the mitochondria, but there also exists an alternative synthesis route for CDP-diacylglycerol that takes place in the endoplasmic reticulum. This second route may supplement this pathway. All membrane-localized enzymes are coloured dark green in the image. First, dihydroxyacetone phosphate (or glycerone phosphate) from glycolysis is used by the cytosolic enzyme glycerol-3-phosphate dehydrogenase [NAD(+)] to synthesize sn-glycerol 3-phosphate. Second, the mitochondrial outer membrane enzyme glycerol-3-phosphate acyltransferase esterifies an acyl-group to the sn-1 position of sn-glycerol 3-phosphate to form 1-acyl-sn-glycerol 3-phosphate (lysophosphatidic acid or LPA). Third, the enzyme 1-acyl-sn-glycerol-3-phosphate acyltransferase converts LPA into phosphatidic acid (PA or 1,2-diacyl-sn-glycerol 3-phosphate) by esterifying an acyl-group to the sn-2 position of the glycerol backbone. PA is then transferred to the inner mitochondrial membrane to continue cardiolipin synthesis. Fourth, magnesium-dependent phosphatidate cytidylyltransferase catalyzes the conversion of PA into CDP-diacylglycerol. Fifth, CDP-diacylglycerol--glycerol-3-phosphate 3-phosphatidyltransferase synthesizes phosphatidylglycerophosphate (PGP). Sixth, phosphatidylglycerophosphatase and protein-tyrosine phosphatase dephosphorylates PGP to form phosphatidylglycerol (PG). Last, cardiolipin synthase catalyzes the synthesis of cardiolipin by transferring a phosphatidyl group from a second CDP-diacylglycerol to PG. It requires a divalent metal cation cofactor.

Reactions among these elements:
1. Dihydroxyacetone phosphate + NADH => Glycerol 3-phosphate + NAD; enzyme: Glycerol-3-phosphate dehydrogenase [NAD(+)], cytoplasmic (GPD1)
2. Stearidonoyl-CoA + Glycerol 3-phosphate => Coenzyme A + LysoPA(18:4(6Z,9Z,12Z,15Z)/0:0); enzyme: Glycerol-3-phosphate acyltransferase (GPAM)
3. LysoPA(18:4(6Z,9Z,12Z,15Z)/0:0) + Eicosapentaenoyl-CoA => Coenzyme A + PA(18:4(6Z,9Z,12Z,15Z)/20:5(5Z,8Z,11Z,14Z,17Z)); enzyme: 1-Acyl-sn-glycerol-3-phosphate acyltransferase epsilon

Proteins:
Glycerol-3-phosphate dehydrogenase [NAD(+)], cytoplasmic (GPD1, P21695); 1-Acyl-sn-glycerol-3-phosphate acyltransferase epsilon (AGPAT5, Q9NUQ2); Phosphatidate cytidylyltransferase 2 (CDS2, O95674); CDP-diacylglycerol--glycerol-3-phosphate 3-phosphatidyltransferase, mitochondrial (PGS1, Q32NB8); Phosphatidylglycerophosphatase and protein-tyrosine phosphatase 1 (PTPMT1, Q8WUK0); Cardiolipin synthase (CRLS1, Q9UJA2); Glycerol-3-phosphate acyltransferase

Genes in the diagram:
GPAM

Metabolites:
Coenzyme A; Cytidine monophosphate; Cytidine triphosphate; Dihydroxyacetone phosphate; Eicosapentaenoyl-CoA; Glycerol 3-phosphate; Hydrogen Ion; LysoPA(18:4(6Z,9Z,12Z,15Z)/0:0); NAD; NADH; PA(18:4(6Z,9Z,12Z,15Z)/20:5(5Z,8Z,11Z,14Z,17Z)); PG(16:0/16:0); Phosphate; Pyrophosphate; Stearidonoyl-CoA; Water

References:
PMID 16678169, PMID 21173190, PMID 22409430, PMID 18238778, PMID 16460752, PMID 24549054, PMID 7772607, PMID 14702039, PMID 17974005